Pathway: Biosynthesis of nucleotide sugars - Prodigiosinella confusarubida ATCC 39006
KEGG pathway sera01250
Organism: Prodigiosinella confusarubida ATCC 39006 (Prokaryotes > Bacteria > Enterobacteria > Prodigiosinella)
Derived from the reference map by orthology, which does not show that the pathway is active here.
Class: Pathway map

## UDP-MurNAc biosynthesis, Fru-6P => UDP-MurNAc (module M00995, complete in this genome)
Step 1: D-Fructose 6-phosphate => D-Glucosamine 6-phosphate. L-Glutamine + D-Fructose 6-phosphate <=> L-Glutamate + D-Glucosamine 6-phosphate (R00768, EC 2.6.1.16). Catalysed by glutamine---fructose-6-phosphate transaminase (isomerizing): glmS (Ser39006_002570).
Step 2: D-Glucosamine 6-phosphate => alpha-D-Glucosamine 1-phosphate. alpha-D-Glucosamine 1-phosphate <=> D-Glucosamine 6-phosphate (R02060, EC 5.4.2.10). Catalysed by phosphoglucosamine mutase: Ser39006_022105.
Step 3: alpha-D-Glucosamine 1-phosphate => N-Acetyl-alpha-D-glucosamine 1-phosphate. Acetyl-CoA + alpha-D-Glucosamine 1-phosphate <=> CoA + N-Acetyl-alpha-D-glucosamine 1-phosphate (R05332, EC 2.3.1.157). Catalysed by bifunctional UDP-N-acetylglucosamine pyrophosphorylase / glucosamine-1-phosphate N-acetyltransferase: glmU (Ser39006_002565).
Step 4: N-Acetyl-alpha-D-glucosamine 1-phosphate => UDP-N-acetyl-alpha-D-glucosamine. UTP + N-Acetyl-alpha-D-glucosamine 1-phosphate <=> Diphosphate + UDP-N-acetyl-alpha-D-glucosamine (R00416, EC 2.7.7.23). Catalysed by bifunctional UDP-N-acetylglucosamine pyrophosphorylase / glucosamine-1-phosphate N-acetyltransferase: glmU.
Step 5: UDP-N-acetyl-alpha-D-glucosamine => UDP-N-acetyl-3-(1-carboxyvinyl)-D-glucosamine. Phosphoenolpyruvate + UDP-N-acetyl-alpha-D-glucosamine <=> UDP-N-acetyl-3-(1-carboxyvinyl)-D-glucosamine + Orthophosphate (R00660, EC 2.5.1.7). Catalysed by UDP-N-acetylglucosamine 1-carboxyvinyltransferase: murA (Ser39006_000440).
Step 6: UDP-N-acetyl-3-(1-carboxyvinyl)-D-glucosamine => UDP-N-acetylmuramate. UDP-N-acetylmuramate + NAD+ <=> UDP-N-acetyl-3-(1-carboxyvinyl)-D-glucosamine + NADH + H+ (R03191, EC 1.3.1.98). Catalysed by UDP-N-acetylmuramate dehydrogenase: murB (Ser39006_002425). Alternatively: UDP-N-acetylmuramate + NADP+ <=> UDP-N-acetyl-3-(1-carboxyvinyl)-D-glucosamine + NADPH + H+ (R03192, EC 1.3.1.98). Catalysed by UDP-N-acetylmuramate dehydrogenase: murB.

## ADP-LDmanHep biosynthesis, sedoheptulose-7P => ADP-LDmanHep (module M00064, complete in this genome)
Step 1: Sedoheptulose 7-phosphate <=> D-glycero-beta-D-manno-Heptose 7-phosphate (R05645, EC 5.3.1.28). Catalysed by D-sedoheptulose 7-phosphate isomerase: gmhA (Ser39006_007630).
Step 2: D-glycero-beta-D-manno-Heptose 7-phosphate => D-glycero-beta-D-manno-Heptose 1,7-bisphosphate. ATP + D-glycero-beta-D-manno-Heptose 7-phosphate <=> ADP + D-glycero-beta-D-manno-Heptose 1,7-bisphosphate (R05646, EC 2.7.1.167). Catalysed by D-beta-D-heptose 7-phosphate kinase / D-beta-D-heptose 1-phosphate adenosyltransferase: Ser39006_007185.
Step 3: D-glycero-beta-D-manno-Heptose 1,7-bisphosphate => D-glycero-beta-D-manno-Heptose 1-phosphate. D-glycero-beta-D-manno-Heptose 1,7-bisphosphate + H2O <=> D-glycero-beta-D-manno-Heptose 1-phosphate + Orthophosphate (R05647, EC 3.1.3.82). Catalysed by D-glycero-D-manno-heptose 1,7-bisphosphate phosphatase: Ser39006_007410.
Step 4: D-glycero-beta-D-manno-Heptose 1-phosphate => ADP-D-glycero-beta-D-manno-heptose. ATP + D-glycero-beta-D-manno-Heptose 1-phosphate <=> Diphosphate + ADP-D-glycero-beta-D-manno-heptose (R05644, EC 2.7.7.70). Catalysed by D-beta-D-heptose 7-phosphate kinase / D-beta-D-heptose 1-phosphate adenosyltransferase: Ser39006_007185.
Step 5: ADP-D-glycero-beta-D-manno-heptose <=> ADP-L-glycero-beta-D-manno-heptose (R05176, EC 5.1.3.20). Catalysed by ADP-L-glycero-D-manno-heptose 6-epimerase: Ser39006_001850.

## CMP-KDO biosynthesis, ribulose-5P => CMP-KDO (module M00063, complete in this genome)
Step 1: D-Ribulose 5-phosphate => D-Arabinose 5-phosphate. D-Arabinose 5-phosphate <=> D-Ribulose 5-phosphate (R01530, EC 5.3.1.13). Catalysed by arabinose-5-phosphate isomerase: Ser39006_000480.
Step 2: D-Arabinose 5-phosphate => 3-Deoxy-D-manno-octulosonate 8-phosphate. 3-Deoxy-D-manno-octulosonate 8-phosphate + Orthophosphate <=> Phosphoenolpyruvate + D-Arabinose 5-phosphate + H2O (R03254, EC 2.5.1.55). Catalysed by 2-dehydro-3-deoxyphosphooctonate aldolase (KDO 8-P synthase): Ser39006_013345.
Step 3: 3-Deoxy-D-manno-octulosonate 8-phosphate => 3-Deoxy-D-manno-octulosonate. 3-Deoxy-D-manno-octulosonate 8-phosphate + H2O <=> 3-Deoxy-D-manno-octulosonate + Orthophosphate (R03350, EC 3.1.3.45). Catalysed by 3-deoxy-D-manno-octulosonate 8-phosphate phosphatase (KDO 8-P phosphatase): Ser39006_000485.
Step 4: 3-Deoxy-D-manno-octulosonate => CMP-3-deoxy-D-manno-octulosonate. CTP + 3-Deoxy-D-manno-octulosonate <=> Diphosphate + CMP-3-deoxy-D-manno-octulosonate (R03351, EC 2.7.7.38). Catalysed by 3-deoxy-manno-octulosonate cytidylyltransferase (CMP-KDO synthetase): Ser39006_015560.

## Und-P-alpha-L-Ara4N biosynthesis, UDP-Glc => UDP-L-Ara4FN => Und-P-alpha-L-Ara4N (module M00761, complete in this genome)
Step 1: UDP-glucose => UDP-glucuronate. UDP-glucose + H2O + 2 NAD+ <=> UDP-glucuronate + 2 NADH + 2 H+ (R00286, EC 1.1.1.22). Catalysed by UDPglucose 6-dehydrogenase: Ser39006_017855.
Step 2: UDP-glucuronate => UDP-L-Ara4O. UDP-glucuronate + NAD+ <=> UDP-L-Ara4O + CO2 + NADH + H+ (R07658, EC 1.1.1.305). Catalysed by UDP-4-amino-4-deoxy-L-arabinose formyltransferase / UDP-glucuronic acid dehydrogenase (UDP-4-keto-hexauronic acid decarboxylating): Ser39006_002825.
Step 3: UDP-L-Ara4O => UDP-L-Ara4N. UDP-L-Ara4O + L-Glutamate <=> UDP-L-Ara4N + 2-Oxoglutarate (R07659, EC 2.6.1.87). Catalysed by UDP-4-amino-4-deoxy-L-arabinose-oxoglutarate aminotransferase: Ser39006_002815.
Step 4: UDP-L-Ara4N => UDP-L-Ara4FN. 10-Formyltetrahydrofolate + UDP-L-Ara4N <=> Tetrahydrofolate + UDP-L-Ara4FN (R07660, EC 2.1.2.13). Catalysed by UDP-4-amino-4-deoxy-L-arabinose formyltransferase / UDP-glucuronic acid dehydrogenase (UDP-4-keto-hexauronic acid decarboxylating): Ser39006_002825.
Step 5: UDP-L-Ara4FN => Undecaprenyl phosphate alpha-L-Ara4FN. UDP-L-Ara4FN + di-trans,poly-cis-Undecaprenyl phosphate <=> Undecaprenyl phosphate alpha-L-Ara4FN + UDP (R07661, EC 2.4.2.53). Catalysed by undecaprenyl-phosphate 4-deoxy-4-formamido-L-arabinose transferase: Ser39006_002820.
Step 6: Undecaprenyl phosphate alpha-L-Ara4FN => Undecaprenyl phosphate alpha-L-Ara4N. Undecaprenyl phosphate alpha-L-Ara4FN + H2O <=> Undecaprenyl phosphate alpha-L-Ara4N + Formate (R07662, EC 3.5.1.-). Catalysed by undecaprenyl phosphate-alpha-L-ara4FN deformylase: Ser39006_002830.

## dTDP-L-Rha biosynthesis, Glc-1P => dTDP-L-Rha (module M00793, complete in this genome)
Step 1: D-Glucose 1-phosphate => dTDP-glucose. dTTP + D-Glucose 1-phosphate <=> Diphosphate + dTDP-glucose (R02328, EC 2.7.7.24). Catalysed by glucose-1-phosphate thymidylyltransferase: rfbA (Ser39006_021670).
Step 2: dTDP-glucose => dTDP-4-oxo-6-deoxy-D-glucose. dTDP-glucose <=> dTDP-4-oxo-6-deoxy-D-glucose + H2O (R06513, EC 4.2.1.46). Catalysed by dTDP-glucose 4,6-dehydratase: rfbB (Ser39006_021675).
Step 3: dTDP-4-oxo-6-deoxy-D-glucose <=> dTDP-4-dehydro-beta-L-rhamnose (R06514, EC 5.1.3.13). Catalysed by dTDP-4-dehydrorhamnose 3,5-epimerase: rfbC (Ser39006_021660).
Step 4: dTDP-4-dehydro-beta-L-rhamnose => dTDP-L-rhamnose. dTDP-L-rhamnose + NADP+ <=> dTDP-4-dehydro-beta-L-rhamnose + NADPH + H+ (R02777, EC 1.1.1.133). Catalysed by dTDP-4-dehydrorhamnose reductase: rfbD (Ser39006_021665).

## dTDP-D-Fuc4NAc biosynthesis, Glc-1P => dTDP-D-Fuc4NAc (module M01025, complete in this genome)
Step 1: D-Glucose 1-phosphate => dTDP-glucose. Reaction R02328 (rfbA), as in step 1 of module M00793.
Step 2: dTDP-glucose => dTDP-4-oxo-6-deoxy-D-glucose. Reaction R06513 (rfbB), as in step 2 of module M00793.
Step 3: dTDP-4-oxo-6-deoxy-D-glucose => dTDP-4-amino-4,6-dideoxy-D-galactose. dTDP-4-amino-4,6-dideoxy-D-galactose + 2-Oxoglutarate <=> dTDP-4-oxo-6-deoxy-D-glucose + L-Glutamate (R04438, EC 2.6.1.59). Catalysed by dTDP-4-amino-4,6-dideoxygalactose transaminase: Ser39006_003835.
Step 4: dTDP-4-amino-4,6-dideoxy-D-galactose => dTDP-4-acetamido-4,6-dideoxy-alpha-D-galactose. Acetyl-CoA + dTDP-4-amino-4,6-dideoxy-D-galactose <=> CoA + dTDP-4-acetamido-4,6-dideoxy-alpha-D-galactose (R10142, EC 2.3.1.210). Catalysed by dTDP-4-amino-4,6-dideoxy-D-galactose acyltransferase: Ser39006_003830.

## UDP-Glc biosynthesis, Glc => UDP-Glc (module M00549, complete in this genome)
Step 1: alpha-D-Glucose => alpha-D-Glucose 6-phosphate. ATP + alpha-D-Glucose <=> ADP + alpha-D-Glucose 6-phosphate (R01786, EC 2.7.1.2). Catalysed by glucokinase: Ser39006_001620.
Step 2: alpha-D-Glucose 6-phosphate => D-Glucose 1-phosphate. D-Glucose 1-phosphate <=> alpha-D-Glucose 6-phosphate (R00959, EC 5.4.2.2). Catalysed by phosphoglucomutase: Ser39006_018195.
Step 3: D-Glucose 1-phosphate => UDP-glucose. UTP + D-Glucose 1-phosphate <=> Diphosphate + UDP-glucose (R00289, EC 2.7.7.9). Catalysed by UTP--glucose-1-phosphate uridylyltransferase: galU (Ser39006_013965), Ser39006_017850.

## GDP-Man biosynthesis, Fru-6P => GDP-Man (module M01000, complete in this genome)
Step 1: D-Fructose 6-phosphate <=> D-Mannose 6-phosphate. D-Mannose 6-phosphate <=> D-Fructose 6-phosphate (R00772, EC 5.3.1.8). Catalysed by mannose-6-phosphate isomerase: Ser39006_013650; mannose-1-phosphate guanylyltransferase / mannose-6-phosphate isomerase: Ser39006_021655.
Step 2: D-Mannose 6-phosphate <=> D-Mannose 1-phosphate (R01818, EC 5.4.2.8). Catalysed by phosphomannomutase: Ser39006_009870, Ser39006_021650.
Step 3: D-Mannose 1-phosphate => GDP-mannose. GTP + D-Mannose 1-phosphate <=> Diphosphate + GDP-mannose (R00885, EC 2.7.7.13). Catalysed by mannose-1-phosphate guanylyltransferase: Ser39006_009865; mannose-1-phosphate guanylyltransferase / mannose-6-phosphate isomerase: Ser39006_021655.

## GDP-6-deoxy-Tal biosynthesis, GDP-Man => GDP-6-deoxy-Tal (module M01019, complete in this genome)
Step 1: GDP-mannose => GDP-4-dehydro-6-deoxy-D-mannose. GDP-mannose <=> GDP-4-dehydro-6-deoxy-D-mannose + H2O (R00888, EC 4.2.1.47). Catalysed by GDPmannose 4,6-dehydratase: gmd (Ser39006_009850), gmd (Ser39006_021540).
Step 2: GDP-4-dehydro-6-deoxy-D-mannose => GDP-6-deoxy-D-talose. GDP-6-deoxy-D-talose + NAD+ <=> GDP-4-dehydro-6-deoxy-D-mannose + NADH + H+ (R03396, EC 1.1.1.135). Catalysed by GDP-6-deoxy-D-talose 4-dehydrogenase: Ser39006_021535. Alternatively: GDP-6-deoxy-D-talose + NADP+ <=> GDP-4-dehydro-6-deoxy-D-mannose + NADPH + H+ (R03398, EC 1.1.1.135). Catalysed by GDP-6-deoxy-D-talose 4-dehydrogenase: Ser39006_021535.

## UDP-Gal biosynthesis, Gal => UDP-Gal (module M00554, complete in this genome)
Step 1: alpha-D-Galactose => alpha-D-Galactose 1-phosphate. ATP + alpha-D-Galactose <=> ADP + alpha-D-Galactose 1-phosphate (R01092, EC 2.7.1.6). Catalysed by galactokinase: Ser39006_017950.
Step 2: alpha-D-Galactose 1-phosphate => UDP-alpha-D-galactose. UDP-glucose + alpha-D-Galactose 1-phosphate <=> D-Glucose 1-phosphate + UDP-alpha-D-galactose (R00955, EC 2.7.7.12). Catalysed by UDPglucose--hexose-1-phosphate uridylyltransferase: Ser39006_017945.

## UDP-ManNAcA biosynthesis, UDP-GlcNAc => UDP-ManNAcA (module M01014, complete in this genome)
Step 1: UDP-N-acetyl-alpha-D-glucosamine <=> UDP-N-acetyl-D-mannosamine (R00420, EC 5.1.3.14). Catalysed by UDP-N-acetylglucosamine 2-epimerase (non-hydrolysing): Ser39006_003820.
Step 2: UDP-N-acetyl-D-mannosamine => UDP-N-acetyl-D-mannosaminouronate. UDP-N-acetyl-D-mannosamine + 2 NAD+ + H2O <=> UDP-N-acetyl-D-mannosaminouronate + 2 NADH + 2 H+ (R03317, EC 1.1.1.336). Catalysed by UDP-N-acetyl-D-mannosaminuronic acid dehydrogenase: Ser39006_003825.

## GDP-DDmanHep biosynthesis, sedoheptulose-7P => GDP-DDmanHep (module M01028, partly present)
Step 1: Sedoheptulose 7-phosphate <=> D-glycero-alpha-D-manno-Heptose 7-phosphate (R09769, EC 5.3.1.28). Catalysed by D-sedoheptulose 7-phosphate isomerase: gmhA.
Step 2: D-glycero-alpha-D-manno-Heptose 7-phosphate => D-glycero-alpha-D-manno-Heptose 1,7-bisphosphate. Reaction R09770. No gene is listed for this step.
Step 3: D-glycero-alpha-D-manno-Heptose 1,7-bisphosphate => D-glycero-alpha-D-manno-Heptose 1-phosphate. D-glycero-alpha-D-manno-Heptose 1,7-bisphosphate + H2O <=> D-glycero-alpha-D-manno-Heptose 1-phosphate + Orthophosphate (R09771, EC 3.1.3.83). Catalysed by D-glycero-D-manno-heptose 1,7-bisphosphate phosphatase: Ser39006_007410.
Step 4: D-glycero-alpha-D-manno-Heptose 1-phosphate => GDP-D-glycero-alpha-D-manno-heptose. Reaction R09772. No gene is listed for this step.

## CDP-Abe biosynthesis, Glc-1P => CDP-Abe (module M01030, partly present)
Step 1: D-Glucose 1-phosphate => CDP-glucose. CTP + D-Glucose 1-phosphate <=> Diphosphate + CDP-glucose (R00956, EC 2.7.7.33). Catalysed by glucose-1-phosphate cytidylyltransferase: rfbF (Ser39006_021605).
Step 2: CDP-glucose => CDP-4-dehydro-6-deoxy-D-glucose. CDP-glucose <=> CDP-4-dehydro-6-deoxy-D-glucose + H2O (R02426, EC 4.2.1.45). Catalysed by CDP-glucose 4,6-dehydratase: rfbG (Ser39006_021620).
Step 3: CDP-4-dehydro-6-deoxy-D-glucose => CDP-4-dehydro-3,6-dideoxy-D-glucose. Reaction R03391 or R03392. No gene is listed for this step.
Step 4: CDP-4-dehydro-3,6-dideoxy-D-glucose => CDP-abequose. Reaction R08711. No gene is listed for this step.

## Further reactions
- 1,6-Anhydro-N-acetyl-beta-muramate => N-Acetylmuramic acid 6-phosphate. ATP + 1,6-Anhydro-N-acetyl-beta-muramate + H2O <=> ADP + N-Acetylmuramic acid 6-phosphate (R12755, EC 2.7.1.170). Catalysed by anhydro-N-acetylmuramic acid kinase: Ser39006_012280.
- GDP-4-dehydro-6-deoxy-D-mannose => GDP-L-fucose. GDP-L-fucose + NADP+ <=> GDP-4-dehydro-6-deoxy-D-mannose + NADPH + H+ (R05692, EC 1.1.1.271). Catalysed by GDP-L-fucose synthase: Ser39006_009855.
- UDP-glucuronate <=> UDP-D-galacturonate (R01385, EC 5.1.3.6). Catalysed by UDP-glucuronate 4-epimerase: Ser39006_017860.
- UDP-glucose <=> UDP-alpha-D-galactose (R00291, EC 5.1.3.2). Catalysed by UDP-glucose 4-epimerase: galE (Ser39006_017940).
- D-Glucose 1-phosphate => ADP-glucose. ATP + D-Glucose 1-phosphate <=> Diphosphate + ADP-glucose (R00948, EC 2.7.7.27). Catalysed by glucose-1-phosphate adenylyltransferase: glgC (Ser39006_004295).
- alpha-D-Glucose 6-phosphate <=> D-Fructose 6-phosphate (R13199, EC 5.3.1.9). Catalysed by glucose-6-phosphate isomerase: Ser39006_005620.
- D-Fructose => D-Fructose 6-phosphate. ATP + D-Fructose <=> ADP + D-Fructose 6-phosphate (R00760, EC 2.7.1.4). Catalysed by fructokinase: Ser39006_005040, Ser39006_006365.

## Modules complete in this genome
- CMP-KDO biosynthesis, ribulose-5P => CMP-KDO (M00063)
- ADP-LDmanHep biosynthesis, sedoheptulose-7P => ADP-LDmanHep (M00064)
- UDP-Glc biosynthesis, Glc => UDP-Glc (M00549)
- Und-P-alpha-L-Ara4N biosynthesis, UDP-Glc => UDP-L-Ara4FN => Und-P-alpha-L-Ara4N (M00761)
- UDP-Gal biosynthesis, Gal => UDP-Gal (M00554)
- dTDP-L-Rha biosynthesis, Glc-1P => dTDP-L-Rha (M00793)
- UDP-GlcNAc biosynthesis, prokaryotes, Fru-6P => UDP-GlcNAc (M00909)
- UDP-MurNAc biosynthesis, Fru-6P => UDP-MurNAc (M00995)
- GDP-L-Fuc biosynthesis, GDP-Man => GDP-L-Fuc (M01016)
- UDP-GlcA/GalA biosynthesis, UDP-Glc => UDP-GlcA => UDP-GalA (M00999)
- UDP-ManNAcA biosynthesis, UDP-GlcNAc => UDP-ManNAcA (M01014)
- dTDP-D-Fuc4NAc biosynthesis, Glc-1P => dTDP-D-Fuc4NAc (M01025)
- GDP-Man biosynthesis, Fru-6P => GDP-Man (M01000)
- GDP-6-deoxy-Tal biosynthesis, GDP-Man => GDP-6-deoxy-Tal (M01019)
